One subsystem of AGORA2 Escherichia coli 4 0522, a genome-scale metabolic model of Escherichia coli 4 0522, version 2.01: 3 reactions and 2 genes.

1. 3-oxoadipyl-CoA thiolase, EC 2.3.1.174
   CoA + 3-Oxoadipyl-CoA → Acetyl-CoA + Succinyl-CoA  (cytosol)

2. 1,2-dihydrodihydroxybenzoate dehydrogenase, EC 1.3.1.25
   cis-1,2-dihydroxycyclohexa-3,5-diene-1-carboxylate + NAD+ → Catechol + CO2 + H+ + NADH  (cytosol)
   Genes: WP_000347630.1
   MetaNetX MNXR989

3. benzoylformate carboxy-lyase
   Benzoylformate + H+ ⇌ Benzaldehyde + CO2  (cytosol)
   Genes: EC40522_RS12895

Subsystem: Benzoate degradation